Threonine and Lysine Metabolism in an organism or community that the file does not name
Subsystem of ZS_bin_12_pep (JianfengLiu1/Biohydrogen_GEMs_iMeta), a genome-scale metabolic model of an organism or community that the file does not name. It holds 12 reactions and 13 genes.
The model file names no subsystems; reactions are grouped by the subsystem or pathway that their identifiers have in BiGG, VMH, KEGG or MetaCyc, so a group may be only a fragment of its pathway.

reaction | equation | compartment | EC | gene rule | PMID
ASPK: Aspartate kinase | L-Aspartate + ATP <=> 4-Phospho-L-aspartate + ADP | cytosol | 2.7.2.4 | ZS_bin_12_GM001622 | -
ASAD: Aspartate-semialdehyde dehydrogenase | L-Aspartate 4-semialdehyde + NADP+ + Phosphate <=> 4-Phospho-L-aspartate + H+ + NADPH | cytosol | 1.2.1.11 | ZS_bin_12_GM000324 | -
HSDy: Homoserine dehydrogenase (NADPH) | L-Homoserine + NADP+ <=> L-Aspartate 4-semialdehyde + H+ + NADPH | cytosol | 1.1.1.3 | ZS_bin_12_GM002238 | -
DHDPS: Dihydrodipicolinate synthase | L-Aspartate 4-semialdehyde + Pyruvate => 2,3-Dihydrodipicolinate + 2 H2O + H+ | cytosol | - | ZS_bin_12_GM002078 | -
DHDPRy: Dihydrodipicolinate reductase (NADPH) | 2,3-Dihydrodipicolinate + H+ + NADPH => NADP+ + 2,3,4,5-Tetrahydrodipicolinate | cytosol | 1.3.1.26 | ZS_bin_12_GM000325 | -
THDPS: Tetrahydrodipicolinate succinylase | H2O + Succinyl-CoA + 2,3,4,5-Tetrahydrodipicolinate => CoA + N-Succinyl-2-L-amino-6-oxoheptanedioate | cytosol | 2.3.1.117 | - | -
SDPTA: Succinyldiaminopimelate transaminase | 2-Oxoglutarate + N-Succinyl-LL-2,6-diaminoheptanedioate <=> L-Glutamate + N-Succinyl-2-L-amino-6-oxoheptanedioate | cytosol | 2.6.1.17 | ZS_bin_12_GM000750 or ZS_bin_12_GM001212 | -
SDPDS: Succinyl-diaminopimelate desuccinylase | H2O + N-Succinyl-LL-2,6-diaminoheptanedioate => LL-2,6-Diaminoheptanedioate + Succinate | cytosol | 3.5.1.18 | ZS_bin_12_GM000691 | -
DAPE: Diaminopimelate epimerase | LL-2,6-Diaminoheptanedioate <=> Meso-2,6-Diaminoheptanedioate | cytosol | 5.1.1.7 | ZS_bin_12_GM000749 | -
DAPDC: Diaminopimelate decarboxylase | Meso-2,6-Diaminoheptanedioate + H+ => CO2 + L-Lysine | cytosol | 4.1.1.20 | ZS_bin_12_GM000663 | -
THRS: Threonine synthase | H2O + O-Phospho-L-homoserine => Phosphate + L-Threonine | cytosol | 4.2.3.1 | ZS_bin_12_GM002239 | -
THRA: Threonine aldolase | L-Threonine => Acetaldehyde + Glycine | cytosol | 4.1.2.48, 4.1.2.5 | ZS_bin_12_GM001251 or ZS_bin_12_GM001758 | -

Genes: ZS_bin_12_GM000324, ZS_bin_12_GM001622, ZS_bin_12_GM000663, ZS_bin_12_GM000749, ZS_bin_12_GM000325, ZS_bin_12_GM002078, ZS_bin_12_GM002238, ZS_bin_12_GM000691, ZS_bin_12_GM000750, ZS_bin_12_GM001212, ZS_bin_12_GM001251, ZS_bin_12_GM001758, ZS_bin_12_GM002239